Nitrogen metabolism in Yarrowia lipolytica CLIB122
Subsystem of BOFsensitivity_Yl (jdtibochab/sensitivityAnalysis), a genome-scale metabolic model of Yarrowia lipolytica CLIB122. It holds 3 reactions.

reaction | equation | compartment | EC | gene rule | PMID
HCO3Em: bicarbonate formation | H2O + CO2 <=> H+ + Bicarbonate | mitochondrion | 4.2.1.1 | - | -
HCO3E: bicarbonate formation | H2O + CO2 <=> H+ + Bicarbonate | cytosol | 4.2.1.1 | - | -
1668: bicarbonate formation | H2O + CO2 => H+ + Bicarbonate | extracellular space | - | - | - Closed in the default model.